One subsystem of SRR22360819_bin.26 (ParkinsonLab/Chicken_microbiome), a genome-scale metabolic model of an organism or community that the file does not name: 5 reactions and 2 genes.

reaction | equation | compartment | EC | gene rule | PMID
D-fructose-1,6-bisphosphate D-glyceraldehyde-3-phosphate-lyase (glycerone-phosphate-forming) | D-fructose-1,6-bisphosphate ⇌ Glyceraldehyde3-phosphate + Glycerone-phosphate | cytosol | 4.1.2.13, 4.1.2.7 | k141_132428_773_3 | -
Sedoheptulose 1,7-bisphosphate D-glyceraldehyde-3-phosphate-lyase | Sedoheptulose 1,7-bisphosphate ⇌ Glycerone-phosphate + D-Erythrose4-phosphate | cytosol | 4.1.2.13, 4.1.2.7 | k141_132428_773_3 | -
D-Fructose 1-phosphate D-glyceraldehyde-3-phosphate-lyase | D-fructose-1-phosphate ⇌ D-Glyceraldehyde + Glycerone-phosphate | cytosol | 4.1.2.13, 4.1.2.7 | k141_132428_773_3 | -
beta-D-fructose-1,6-bisphosphate D-glyceraldehyde-3-phosphate-lyase (glycerone-phosphate-forming) | 1,6-di-O-phosphonato-beta-D-fructofuranose ⇌ Glyceraldehyde3-phosphate + Glycerone-phosphate | cytosol | 4.1.2.13, 4.1.2.7 | k141_132428_773_3 | -
2-Phospho-D-glycerate 2,3-phosphomutase | 2-Phospho-D-glycerate ⇌ 3-Phosphoglycerate | cytosol | 5.4.2.12 | k141_85441_1682_3211 | -

Genes: k141_132428_773_3, k141_85441_1682_3211

Subsystem: gluconeogenesis I